Phenylalanine, tyrosine and tryptophan biosynthesis in an organism or community that the file does not name
Subsystem of YT_bin_42_pep (JianfengLiu1/Biohydrogen_GEMs_iMeta), a genome-scale metabolic model of an organism or community that the file does not name. It holds 3 reactions.
The model file names no subsystems; reactions are grouped by the subsystem or pathway that their identifiers have in BiGG, VMH, KEGG or MetaCyc, so a group may be only a fragment of its pathway.

1. C4HP
   3-(4-Hydroxyphenyl)pyruvate + H+ <=> 4-Hydroxyphenylacetaldehyde + CO2  (cytosol)

2. SKDH_1
   3-Dehydroshikimate + H+ + NADH => Shikimate + NAD+  (cytosol)

3. Anthranilate synthase 2, EC 4.1.3.27
   Chorismate + Ammonium => Anthranilate + H2O + H+ + Pyruvate  (cytosol)